GCA_030284685.1 (dienerlab/2026_strain_course): threo-tetrahydrobiopterin biosynthesis
Organism: an organism or community that the file does not name
5 reactions and 1 gene.

1. GTP 7,8-8,9-dihydrolase (rxn00299_c0), EC 3.5.4.16
   H2O + GTP -> 2 H+ + Formate + 7,8-Dihydroneopterin 3'-triphosphate  (cytosol)
   Genes: JASUZV010000002_1_69

2. formamidopyrimidine nucleoside triphosphate amidohydrolase (rxn03419_c0), EC 3.5.4.16
   H2O + Formamidopyrimidine nucleoside triphosphate <-> H+ + Formate + 2,5-Diaminopyrimidine nucleoside triphosphate  (cytosol)
   Genes: JASUZV010000002_1_69

3. 2,5-Diaminopyrimidine nucleoside triphosphate mutase (rxn03421_c0), EC 3.5.4.16
   2,5-Diaminopyrimidine nucleoside triphosphate <-> 2,5-Diamino-6-(5'-triphosphoryl-3',4'-trihydroxy-2'-oxopentyl)- amino-4-oxopyrimidine  (cytosol)
   Genes: JASUZV010000002_1_69

4. 2-Amino-4-hydroxy-6-(erythro-1,2,3-trihydroxypropyl) dihydropteridine triphosphate hydrolase (rxn03174_c0), EC 3.5.4.16
   2,5-Diamino-6-(5'-triphosphoryl-3',4'-trihydroxy-2'-oxopentyl)- amino-4-oxopyrimidine -> H2O + 7,8-Dihydroneopterin 3'-triphosphate  (cytosol)
   Genes: JASUZV010000002_1_69

5. GTP 8,9-hydrolase (rxn00302_c0), EC 3.5.4.16
   H2O + GTP -> H+ + Formamidopyrimidine nucleoside triphosphate  (cytosol)
   Genes: JASUZV010000002_1_69